Transport in Phascolarctobacterium sp. CAG:207
Subsystem of 1262914.0 (lanl/friendlyNets), a genome-scale metabolic model of Phascolarctobacterium sp. CAG:207. It holds 118 reactions and 102 genes.
The model file names no subsystems; reactions are grouped by the subsystem or pathway that their identifiers have in BiGG, VMH, KEGG or MetaCyc, so a group may be only a fragment of its pathway.

1. Transport of dicarboxylates, extracellular (rxn05561_c0), EC 2.A.56.-.-
   H+ [extracellular space] + Fumarate [extracellular space] <=> Fumarate [cytosol] + H+ [cytosol]
   Genes: CDB46362.1 or CDB45543.1

2. L-methionine R-oxide transport via ABC system (rxn05614_c0)
   L-methionine R-oxide [extracellular space] + H2O [cytosol] + ATP [cytosol] => L-methionine R-oxide [cytosol] + ADP [cytosol] + Phosphate [cytosol] + H+ [cytosol]
   Genes: CDB45460.1 and (CDB45781.1 or CDB45459.1)

3. Lead (Pb+2) ABC transporter (rxn10344_c0)
   Pb [cytosol] + H2O [cytosol] + ATP [cytosol] => Pb [extracellular space] + ADP [cytosol] + Phosphate [cytosol] + H+ [cytosol]
   Genes: CDB45767.1 or CDB46286.1 or CDB47016.1

4. D-xylose transport via ABC system (rxn05167_c0)
   Xylose [extracellular space] + H2O [cytosol] + ATP [cytosol] => Xylose [cytosol] + ADP [cytosol] + Phosphate [cytosol] + H+ [cytosol]
   Genes: CDB46388.1

5. oligopeptide-transporting ATPase (rxn05542_c0), EC 3.6.3.23, 3.A.1.5.-
   L-alanylglycine [extracellular space] + H2O [cytosol] + ATP [cytosol] => L-alanylglycine [cytosol] + ADP [cytosol] + Phosphate [cytosol] + H+ [cytosol]
   Genes: CDB44968.1 or CDB44965.1 or CDB44969.1

6. Dipeptide transport via ABC system (ala-thr) (rxn05545_c0), EC 3.A.1.5.-
   ala-L-Thr-L [extracellular space] + H2O [cytosol] + ATP [cytosol] => ala-L-Thr-L [cytosol] + ADP [cytosol] + Phosphate [cytosol] + H+ [cytosol]
   Genes: CDB44968.1 or CDB44965.1 or CDB44969.1

7. Dipeptide transport via ABC system (ala-glu) (rxn05541_c0), EC 3.A.1.5.-
   ala-L-glu-L [extracellular space] + H2O [cytosol] + ATP [cytosol] => ala-L-glu-L [cytosol] + ADP [cytosol] + Phosphate [cytosol] + H+ [cytosol]
   Genes: CDB44968.1 or CDB44965.1 or CDB44969.1

8. Na+/Proline-L symporter (rxn05221_c0)
   L-Proline [extracellular space] + Na+ [extracellular space] <=> L-Proline [cytosol] + Na+ [cytosol]
   Genes: CDB46077.1

9. Cadmium-translocating P-type ATPase (rxn05516_c0), EC 3.6.3.3, 3.6.3.46, 3.A.3.-.-
   Cd2+ [cytosol] + H2O [cytosol] + ATP [cytosol] => Cd2+ [extracellular space] + ADP [cytosol] + Phosphate [cytosol] + H+ [cytosol]
   Genes: CDB45767.1 or CDB46286.1 or CDB47016.1

10. Cob(1)alamin transport via ABC system (periplasm) (rxn08192_c0), EC 3.6.3.33
   Cbl [extracellular space] + H2O [cytosol] + ATP [cytosol] => Cbl [cytosol] + ADP [cytosol] + Phosphate [cytosol] + H+ [cytosol]
   Genes: CDB45093.1 or CDB45087.1 or (CDB45215.1 and CDB45088.1) or CDB46647.1

11. Na+/glutamate symport (rxn05298_c0)
   L-Glutamate [extracellular space] + Na+ [extracellular space] <=> L-Glutamate [cytosol] + Na+ [cytosol]
   Genes: CDB44912.1 or CDB46142.1 or CDB46386.1

12. GLUt2 (rxn05297_c0)
   L-Glutamate [extracellular space] + H+ [extracellular space] <=> L-Glutamate [cytosol] + H+ [cytosol]
   Genes: CDB44912.1 or CDB46386.1

13. nonpolar-amino-acid-transporting ATPase (rxn05161_c0), EC 3.6.3.22
   L-Leucine [extracellular space] + H2O [cytosol] + ATP [cytosol] => L-Leucine [cytosol] + ADP [cytosol] + Phosphate [cytosol] + H+ [cytosol]
   Genes: CDB47066.1 or CDB46881.1 or CDB46883.1 or CDB46882.1 or CDB47067.1 or CDB45593.1 or CDB46878.1 or CDB47063.1 or CDB47065.1 or CDB46880.1 or CDB46879.1 or CDB47064.1

14. chromate transport out via proton antiport (rxn05526_c0), EC 2.A.51.-.-
   chromate [cytosol] + H+ [extracellular space] <=> chromate [extracellular space] + H+ [cytosol]
   Genes: CDB44889.1 or CDB44866.1 or CDB44865.1

15. oligopeptide-transporting ATPase (rxn05539_c0), EC 3.6.3.23, 3.A.1.5.-
   Cys-Gly [extracellular space] + H2O [cytosol] + ATP [cytosol] => Cys-Gly [cytosol] + ADP [cytosol] + Phosphate [cytosol] + H+ [cytosol]
   Genes: CDB46281.1 or CDB45350.1 or CDB44967.1 or CDB46280.1 or CDB44968.1 or CDB44965.1 or CDB45347.1 or CDB45351.1 or CDB44969.1

16. Ammonia transport via diffusion (rxn05466_c0)
   NH3 [extracellular space] <=> NH3 [cytosol]
   Genes: CDB46750.1

17. nickel transport via ABC system (rxn05174_c0), EC 3.6.3.24, 7.2.2.i
   Ni2+ [extracellular space] + H2O [cytosol] + ATP [cytosol] => Ni2+ [cytosol] + ADP [cytosol] + Phosphate [cytosol] + H+ [cytosol]
   Genes: CDB44966.1

18. hexanesulfonate transport via ABC system (rxn05585_c0)
   hexanesulfonate [extracellular space] + H2O [cytosol] + ATP [cytosol] => hexanesulfonate [cytosol] + ADP [cytosol] + Phosphate [cytosol] + H+ [cytosol]
   Genes: CDB45319.1 and CDB45388.1

19. transport of malonate [extraorganism-cytosol](secondary symport) (rxn12432_c0)
   Malonate [extracellular space] + Na+ [extracellular space] <=> Malonate [cytosol] + Na+ [cytosol]
   Genes: CDB46838.1 and CDB46839.1

20. potassium irreversible transport via proton symporter (rxn05595_c0), EC 2.A.37.-.-
   K+ [extracellular space] + H+ [extracellular space] <=> K+ [cytosol] + H+ [cytosol]
   Genes: CDB45103.1 or CDB45101.1 or CDB45102.1

21. oligopeptide-transporting ATPase (rxn05535_c0), EC 3.6.3.23, 3.A.1.5.-
   Gly-Met [extracellular space] + H2O [cytosol] + ATP [cytosol] => Gly-Met [cytosol] + ADP [cytosol] + Phosphate [cytosol] + H+ [cytosol]
   Genes: CDB44968.1 or CDB44965.1 or CDB44969.1

22. phosphate-transporting ATPase (rxn05145_c0), EC 3.6.3.27, 3.A.1.7.-, 7.3.2.1
   Phosphate [extracellular space] + H2O [cytosol] + ATP [cytosol] => ADP [cytosol] + 2 Phosphate [cytosol] + H+ [cytosol]
   Genes: CDB46983.1 or CDB46984.1 or CDB46985.1 or CDB46986.1

23. nonpolar-amino-acid-transporting ATPase (rxn05219_c0), EC 3.6.3.22
   L-Methionine [extracellular space] + H2O [cytosol] + ATP [cytosol] => L-Methionine [cytosol] + ADP [cytosol] + Phosphate [cytosol] + H+ [cytosol]
   Genes: CDB45461.1 or (CDB45460.1 and (CDB45781.1 or CDB45459.1))

24. zinc transport via ABC system (rxn05150_c0), EC 3.A.1.15.-, 7.2.2.s
   Zn2+ [extracellular space] + H2O [cytosol] + ATP [cytosol] => Zn2+ [cytosol] + ADP [cytosol] + Phosphate [cytosol] + H+ [cytosol]
   Genes: CDB46758.1 or CDB46760.1

25. oligopeptide-transporting ATPase (rxn05533_c0), EC 3.6.3.23, 3.A.1.5.-
   ala-L-asp-L [extracellular space] + H2O [cytosol] + ATP [cytosol] => ala-L-asp-L [cytosol] + ADP [cytosol] + Phosphate [cytosol] + H+ [cytosol]
   Genes: CDB44968.1 or CDB44965.1 or CDB44969.1

26. ethanesulfonate transport via ABC system (rxn05552_c0)
   ethanesulfonate [extracellular space] + H2O [cytosol] + ATP [cytosol] => ethanesulfonate [cytosol] + ADP [cytosol] + Phosphate [cytosol] + H+ [cytosol]
   Genes: CDB45319.1 and CDB45388.1

27. ATP phosphohydrolase (taurine-importing) (rxn05172_c0), EC 3.6.3.36, 3.A.1.17.-
   Taurine [extracellular space] + H2O [cytosol] + ATP [cytosol] => Taurine [cytosol] + ADP [cytosol] + Phosphate [cytosol] + H+ [cytosol]
   Genes: CDB45319.1 and CDB45388.1

28. Gly-Phe ABC transporters (rxn12850_c0), EC 3.A.1.5.-
   Gly-Phe [extracellular space] + H2O [cytosol] + ATP [cytosol] => ADP [cytosol] + Phosphate [cytosol] + H+ [cytosol] + Gly-Phe [cytosol]
   Genes: CDB44968.1 or CDB44965.1 or CDB44969.1

29. spermidine transport via ABC system (rxn05175_c0), EC 3.6.3.31
   Spermidine [extracellular space] + H2O [cytosol] + ATP [cytosol] => Spermidine [cytosol] + ADP [cytosol] + Phosphate [cytosol] + H+ [cytosol]
   Genes: CDB45311.1 or CDB45313.1 or CDB45310.1 or CDB45309.1 or CDB45312.1

30. Pantothenate sodium symporter (periplasm) (rxn09165_c0)
   PAN [extracellular space] + Na+ [extracellular space] <=> PAN [cytosol] + Na+ [cytosol]
   Genes: CDB46333.1

31. D-methionine transport via ABC system (rxn05183_c0), EC 7.4.2.j
   D-Methionine [extracellular space] + H2O [cytosol] + ATP [cytosol] => D-Methionine [cytosol] + ADP [cytosol] + Phosphate [cytosol] + H+ [cytosol]
   Genes: CDB45460.1 and (CDB45781.1 or CDB45459.1)

32. Aspartate-H+ symport (rxn05217_c0)
   L-Aspartate [extracellular space] + H+ [extracellular space] <=> L-Aspartate [cytosol] + H+ [cytosol]
   Genes: CDB44912.1 or CDB46386.1

33. L-asparate transport via proton symport (3 H) (rxn10155_c0)
   L-Aspartate [extracellular space] + 3 H+ [extracellular space] <=> L-Aspartate [cytosol] + 3 H+ [cytosol]
   Genes: CDB46362.1

34. L-alanine transport in via proton symport (rxn05496_c0)
   L-Alanine [extracellular space] + H+ [extracellular space] <=> L-Alanine [cytosol] + H+ [cytosol]
   Genes: CDB46763.1

35. Alanine-Sodium symporter (rxn05215_c0)
   L-Alanine [extracellular space] + Na+ [extracellular space] <=> L-Alanine [cytosol] + Na+ [cytosol]
   Genes: CDB46763.1

36. Butyro-betaine ABC transport (rxn05193_c0)
   Butyro-betaine [extracellular space] + H2O [cytosol] + ATP [cytosol] => Butyro-betaine [cytosol] + ADP [cytosol] + Phosphate [cytosol] + H+ [cytosol]
   Genes: CDB46153.1

37. Gly-Cys ABC transporters (rxn12848_c0), EC 3.A.1.5.-
   Gly-Cys [extracellular space] + H2O [cytosol] + ATP [cytosol] => ADP [cytosol] + Phosphate [cytosol] + H+ [cytosol] + Gly-Cys [cytosol]
   Genes: CDB44968.1 or CDB44965.1 or CDB46284.1 or CDB44969.1

38. putrescine transport via ABC system (rxn05163_c0), EC 3.6.3.31
   Putrescine [extracellular space] + H2O [cytosol] + ATP [cytosol] => ADP [cytosol] + Phosphate [cytosol] + H+ [cytosol] + Putrescine [cytosol]
   Genes: CDB45311.1 or CDB45313.1 or CDB45310.1 or CDB45309.1 or CDB45312.1

39. oligopeptide-transporting ATPase (rxn05547_c0), EC 3.6.3.23, 3.A.1.5.-
   Gly-Gln [extracellular space] + H2O [cytosol] + ATP [cytosol] => ADP [cytosol] + Phosphate [cytosol] + H+ [cytosol] + Gly-Gln [cytosol]
   Genes: CDB44968.1 or CDB44965.1 or CDB44969.1

40. L-arabinose transport via ABC system (rxn05173_c0)
   L-Arabinose [extracellular space] + H2O [cytosol] + ATP [cytosol] => L-Arabinose [cytosol] + ADP [cytosol] + Phosphate [cytosol] + H+ [cytosol]
   Genes: CDB45633.1

41. ATP phosphohydrolase (disaccharide-importing) (rxn05608_c0), EC 3.6.3.18
   Amylotriose [extracellular space] + H2O [cytosol] + ATP [cytosol] => Amylotriose [cytosol] + ADP [cytosol] + Phosphate [cytosol] + H+ [cytosol]
   Genes: CDB45633.1

42. ATP phosphohydrolase (vitamin B12-importing) (rxn05515_c0), EC 3.6.3.33
   Vitamin B12r [extracellular space] + H2O [cytosol] + ATP [cytosol] => Vitamin B12r [cytosol] + ADP [cytosol] + Phosphate [cytosol] + H+ [cytosol]
   Genes: CDB45088.1

43. D-alanine transport via proton symport (rxn05494_c0), EC 2.A.3.1.-
   D-Alanine [extracellular space] + H+ [extracellular space] <=> H+ [cytosol] + D-Alanine [cytosol]
   Genes: CDB46763.1

44. Na+/malate symporter (rxn05207_c0)
   L-Malate [extracellular space] + Na+ [extracellular space] <=> L-Malate [cytosol] + Na+ [cytosol]
   Genes: CDB46053.1

45. Maltose permease MAL31 (rxn05605_c0), EC 2.A.56.-.-
   H+ [extracellular space] + L-Malate [extracellular space] <=> H+ [cytosol] + L-Malate [cytosol]
   Genes: CDB46362.1 or CDB46053.1

46. K(+)-importing ATPase (rxn08762_c0), EC 3.6.3.10, 3.6.3.12, 7.2.2.d
   H2O [cytosol] + ATP [cytosol] + K+ [extracellular space] => ADP [cytosol] + Phosphate [cytosol] + H+ [cytosol] + K+ [cytosol]
   Genes: CDB45036.1 or CDB45035.1 or CDB45037.1

47. Maltose-ABC transport (rxn05170_c0), EC 3.6.3.18, 3.6.3.19, 3.A.1.1.-
   Maltose [extracellular space] + H2O [cytosol] + ATP [cytosol] => Maltose [cytosol] + ADP [cytosol] + Phosphate [cytosol] + H+ [cytosol]
   Genes: CDB45632.1 or CDB45633.1 or CDB45633.1

48. acetoacetate transport via proton symport (rxn05484_c0)
   Acetoacetate [extracellular space] + H+ [extracellular space] <=> H+ [cytosol] + Acetoacetate [cytosol]
   Genes: CDB45567.1

49. Butyrate transport via proton symport, reversible (rxn05683_c0)
   Butyrate [extracellular space] + H+ [extracellular space] <=> Butyrate [cytosol] + H+ [cytosol]
   Genes: CDB45567.1

50. Isethionate transport via ABC system (rxn05594_c0)
   Isethionate [extracellular space] + H2O [cytosol] + ATP [cytosol] => Isethionate [cytosol] + ADP [cytosol] + Phosphate [cytosol] + H+ [cytosol]
   Genes: CDB45319.1 and CDB45388.1

51. butanesulfonate transport via ABC system (rxn05512_c0)
   butanesulfonate [extracellular space] + H2O [cytosol] + ATP [cytosol] => butanesulfonate [cytosol] + ADP [cytosol] + Phosphate [cytosol] + H+ [cytosol]
   Genes: CDB45319.1 and CDB45388.1

52. Glycine betaine transport via ABC system (rxn05181_c0), EC 3.A.1.12.-
   BET [extracellular space] + H2O [cytosol] + ATP [cytosol] => BET [cytosol] + ADP [cytosol] + Phosphate [cytosol] + H+ [cytosol]
   Genes: CDB46153.1 or CDB46154.1 or CDB46155.1 or CDB46153.1

53. L-tryptophan transport in via proton symport (rxn05663_c0), EC 2.A.3.1.-
   L-Tryptophan [extracellular space] + H+ [extracellular space] <=> L-Tryptophan [cytosol] + H+ [cytosol]
   Genes: CDB46713.1

54. Gly-Try ABC transporters (rxn12851_c0), EC 3.A.1.5.-
   Gly-Tyr [extracellular space] + H2O [cytosol] + ATP [cytosol] => ADP [cytosol] + Phosphate [cytosol] + H+ [cytosol] + Gly-Tyr [cytosol]
   Genes: CDB44968.1 or CDB44965.1 or CDB44969.1

55. Proton sodium antiport (rxn05209_c0)
   H+ [cytosol] + Na+ [extracellular space] <=> H+ [extracellular space] + Na+ [cytosol]
   Genes: CDB46037.1

56. nonpolar-amino-acid-transporting ATPase (rxn05165_c0), EC 3.6.3.22
   H2O [cytosol] + ATP [cytosol] + L-Proline [extracellular space] => ADP [cytosol] + Phosphate [cytosol] + H+ [cytosol] + L-Proline [cytosol]
   Genes: CDB46154.1 or CDB46155.1

57. phosphonate-transporting ATPase (rxn13892_c0), EC 3.6.3.28, 7.3.2.2
   Phosphonate [extracellular space] + H2O [cytosol] + ATP [cytosol] => Phosphonate [cytosol] + ADP [cytosol] + Phosphate [cytosol] + H+ [cytosol]
   Genes: CDB45746.1 or CDB45745.1 or CDB45748.1 or CDB45747.1

58. manganese transport in via proton symport (rxn05618_c0), EC 2.A.55.-.-
   Mn2+ [extracellular space] + H+ [extracellular space] => Mn2+ [cytosol] + H+ [cytosol]
   Genes: CDB45494.1

59. cobalt (Co+2) transport via diffusion (extracellular to periplasm) (rxn08241_c0)
   Co2+ [cytosol] <=> Co2+ [extracellular space]
   Genes: CDB44919.1 or CDB46175.1

60. arsenobetaine transport in via ABC system (rxn05504_c0)
   ARSENOBETAINE [extracellular space] + H2O [cytosol] + ATP [cytosol] => ARSENOBETAINE [cytosol] + ADP [cytosol] + Phosphate [cytosol] + H+ [cytosol]
   Genes: CDB46153.1

61. L-methionine S-oxide transport via ABC system (rxn05613_c0)
   L-Methionine S-oxide [extracellular space] + H2O [cytosol] + ATP [cytosol] => L-Methionine S-oxide [cytosol] + ADP [cytosol] + Phosphate [cytosol] + H+ [cytosol]
   Genes: CDB45460.1 and (CDB45781.1 or CDB45459.1)

62. Transport of a-ketoglutarate, extracellular (rxn05493_c0), EC 2.A.1.6.-
   2-Oxoglutarate [extracellular space] + H+ [extracellular space] <=> 2-Oxoglutarate [cytosol] + H+ [cytosol]
   Genes: CDB46053.1

63. Mercury (Hg+2) ABC transporter (periplasm) (rxn08715_c0)
   Hg2+ [cytosol] + H2O [cytosol] + ATP [cytosol] => Hg2+ [extracellular space] + ADP [cytosol] + Phosphate [cytosol] + H+ [cytosol]
   Genes: CDB45767.1 or CDB46286.1 or CDB47016.1

64. oligopeptide-transporting ATPase (rxn05544_c0), EC 3.6.3.23, 3.A.1.5.-
   Ala-Leu [extracellular space] + H2O [cytosol] + ATP [cytosol] => ADP [cytosol] + Phosphate [cytosol] + H+ [cytosol] + Ala-Leu [cytosol]
   Genes: CDB44968.1 or CDB44965.1 or CDB44969.1

65. cysteate transport via ABC system (rxn05599_c0)
   L-Cysteate [extracellular space] + H2O [cytosol] + ATP [cytosol] => L-Cysteate [cytosol] + ADP [cytosol] + Phosphate [cytosol] + H+ [cytosol]
   Genes: CDB45319.1 and CDB45388.1

66. oligopeptide-transporting ATPase (rxn05537_c0), EC 3.6.3.23
   gly-asp-L [extracellular space] + H2O [cytosol] + ATP [cytosol] => ADP [cytosol] + Phosphate [cytosol] + H+ [cytosol] + gly-asp-L [cytosol]
   Genes: CDB44968.1 or CDB44965.1 or CDB44969.1

67. phosphate transport in/out via three Na+ symporter (rxn05313_c0), EC 2.A.58.-.-
   Phosphate [extracellular space] + 3 Na+ [extracellular space] <=> Phosphate [cytosol] + 3 Na+ [cytosol]
   Genes: CDB46265.1

68. MOPS transport via ABC system (rxn05620_c0)
   MOPS [extracellular space] + H2O [cytosol] + ATP [cytosol] => MOPS [cytosol] + ADP [cytosol] + Phosphate [cytosol] + H+ [cytosol]
   Genes: CDB45319.1 and CDB45388.1

69. monosaccharide-transporting ATPase (rxn05160_c0), EC 3.6.3.17
   D-Ribose [extracellular space] + H2O [cytosol] + ATP [cytosol] => ADP [cytosol] + Phosphate [cytosol] + H+ [cytosol] + D-Ribose [cytosol]
   Genes: CDB45522.1 or CDB45523.1 or CDB45521.1 or CDB45524.1

70. Crotono-betaine ABC transport (rxn05192_c0)
   crotonobetaine [extracellular space] + H2O [cytosol] + ATP [cytosol] => crotonobetaine [cytosol] + ADP [cytosol] + Phosphate [cytosol] + H+ [cytosol]
   Genes: CDB46153.1

71. sulfoacetate transport via ABC system (rxn05656_c0)
   Sulfoacetate [extracellular space] + H2O [cytosol] + ATP [cytosol] => Sulfoacetate [cytosol] + ADP [cytosol] + Phosphate [cytosol] + H+ [cytosol]
   Genes: CDB45319.1 and CDB45388.1

72. Dipeptide transport via ABC system (gly-pro-L) (rxn05538_c0), EC 3.A.1.5.-
   gly-pro-L [extracellular space] + H2O [cytosol] + ATP [cytosol] => ADP [cytosol] + Phosphate [cytosol] + H+ [cytosol] + gly-pro-L [cytosol]
   Genes: CDB44968.1 or CDB44965.1 or CDB44969.1

73. maltohexaose transport via ABC system (periplasm) (rxn08869_c0)
   Maltohexaose [extracellular space] + H2O [cytosol] + ATP [cytosol] => Maltohexaose [cytosol] + ADP [cytosol] + Phosphate [cytosol] + H+ [cytosol]
   Genes: CDB45633.1

74. Gly-Leu ABC transporters (rxn12849_c0), EC 3.A.1.5.-
   Gly-Leu [extracellular space] + H2O [cytosol] + ATP [cytosol] => ADP [cytosol] + Phosphate [cytosol] + H+ [cytosol] + Gly-Leu [cytosol]
   Genes: CDB44968.1 or CDB44965.1 or CDB44969.1

75. TYRt6 (rxn05301_c0), EC 2.A.3.1.-
   L-Tyrosine [extracellular space] + H+ [extracellular space] <=> H+ [cytosol] + L-Tyrosine [cytosol]
   Genes: CDB46148.1

76. nonpolar-amino-acid-transporting ATPase (rxn05179_c0), EC 3.6.3.22
   L-Isoleucine [extracellular space] + H2O [cytosol] + ATP [cytosol] => L-Isoleucine [cytosol] + ADP [cytosol] + Phosphate [cytosol] + H+ [cytosol]
   Genes: CDB47066.1 or CDB46881.1 or CDB46883.1 or CDB46882.1 or CDB47067.1 or CDB45593.1 or CDB46878.1 or CDB47063.1 or CDB47065.1 or CDB46880.1 or CDB46879.1 or CDB47064.1

77. Biotin ABC transporter (rxn05223_c0)
   BIOT [extracellular space] + H2O [cytosol] + ATP [cytosol] => ADP [cytosol] + Phosphate [cytosol] + H+ [cytosol] + BIOT [cytosol]
   Genes: CDB46060.1

78. Vitamin ABC transport (rxn05187_c0)
   Vitamin B12 [extracellular space] + H2O [cytosol] + ATP [cytosol] => Vitamin B12 [cytosol] + ADP [cytosol] + Phosphate [cytosol] + H+ [cytosol]
   Genes: CDB45088.1 or CDB45093.1 or CDB45087.1 or CDB46647.1

79. Dipeptide transport via ABC system (gly-glu) (rxn05534_c0)
   gly-glu-L [extracellular space] + H2O [cytosol] + ATP [cytosol] => ADP [cytosol] + Phosphate [cytosol] + H+ [cytosol] + gly-glu-L [cytosol]
   Genes: CDB44968.1 or CDB44965.1 or CDB44969.1

80. methanesulfonate transport via ABC system (rxn05621_c0)
   methanesulfonate [extracellular space] + H2O [cytosol] + ATP [cytosol] => methanesulfonate [cytosol] + ADP [cytosol] + Phosphate [cytosol] + H+ [cytosol]
   Genes: CDB45319.1 and CDB45388.1

81. oligopeptide-transporting ATPase (rxn05540_c0), EC 3.6.3.23, 3.A.1.5.-
   Ala-Gln [extracellular space] + H2O [cytosol] + ATP [cytosol] => ADP [cytosol] + Phosphate [cytosol] + H+ [cytosol] + Ala-Gln [cytosol]
   Genes: CDB44968.1 or CDB44965.1 or CDB44969.1

82. Uracil permease (rxn05197_c0), EC 2.A.40.-.-
   Uracil [extracellular space] + H+ [extracellular space] <=> H+ [cytosol] + Uracil [cytosol]
   Genes: CDB45422.1 or CDB45422.1

83. Dipeptide transport via ABC system (met-ala) (rxn05536_c0), EC 3.A.1.5.-
   met-L-ala-L [extracellular space] + H2O [cytosol] + ATP [cytosol] => ADP [cytosol] + Phosphate [cytosol] + H+ [cytosol] + met-L-ala-L [cytosol]
   Genes: CDB44968.1 or CDB44965.1 or CDB44969.1

84. nonpolar-amino-acid-transporting ATPase (rxn05168_c0), EC 3.6.3.22
   L-Valine [extracellular space] + H2O [cytosol] + ATP [cytosol] => L-Valine [cytosol] + ADP [cytosol] + Phosphate [cytosol] + H+ [cytosol]
   Genes: CDB47066.1 or CDB46881.1 or CDB46883.1 or CDB46882.1 or CDB47067.1 or CDB45593.1 or CDB46878.1 or CDB47063.1 or CDB47065.1 or CDB46880.1 or CDB46879.1 or CDB47064.1

85. Dipeptide transport via ABC system (gly-asn) (rxn05546_c0), EC 3.A.1.5.-
   gly-asn-L [extracellular space] + H2O [cytosol] + ATP [cytosol] => gly-asn-L [cytosol] + ADP [cytosol] + Phosphate [cytosol] + H+ [cytosol]
   Genes: CDB44968.1 or CDB44965.1 or CDB44969.1

86. Potassium uptake (rxn05206_c0), EC 1.A.1.-.-
   K+ [extracellular space] <=> K+ [cytosol]
   Genes: CDB46093.1

87. oligopeptide-transporting ATPase (rxn05543_c0), EC 3.6.3.23, 3.A.1.5.-
   Ala-His [extracellular space] + H2O [cytosol] + ATP [cytosol] => ADP [cytosol] + Phosphate [cytosol] + H+ [cytosol] + Ala-His [cytosol]
   Genes: CDB44968.1 or CDB44965.1 or CDB44969.1

88. D-Glucose-ABC transport (rxn05147_c0), EC 7.5.2.-
   D-Glucose [extracellular space] + H2O [cytosol] + ATP [cytosol] => ADP [cytosol] + Phosphate [cytosol] + D-Glucose [cytosol] + H+ [cytosol]
   Genes: CDB45633.1

89. Adenosylcobalamin transport via ABC system (periplasm) (rxn08070_c0), EC 3.6.3.33
   Calomide [extracellular space] + H2O [cytosol] + ATP [cytosol] => ADP [cytosol] + Phosphate [cytosol] + H+ [cytosol] + Calomide [cytosol]
   Genes: CDB45088.1 or CDB45093.1 or CDB45087.1 or CDB46647.1

90. D-alanyl-D-alanine (DalaDala) transport via ABC system (periplasm) (rxn08098_c0), EC 3.6.3.23
   Ala-Ala [extracellular space] + H2O [cytosol] + ATP [cytosol] => ADP [cytosol] + Phosphate [cytosol] + H+ [cytosol] + Ala-Ala [cytosol]
   Genes: CDB46281.1 or CDB45350.1 or CDB44967.1 or CDB46280.1 or CDB45347.1 or CDB45351.1

91. Chloride/proton antiport (rxn08233_c0)
   2 Cl- [extracellular space] + H+ [cytosol] <=> 2 Cl- [cytosol] + H+ [extracellular space]
   Genes: CDB46769.1

92. TRANS-RXN-213.ce (rxn27362_c0)
   Oxalate [extracellular space] + Formate [cytosol] <=> Formate [extracellular space] + Oxalate [cytosol]
   Genes: CDB44887.1

93. H2Ot5 (rxn05319_c0)
   H2O [cytosol] => H2O [extracellular space]

94. ATP phosphohydrolase (ferric-ion-transporting) (rxn05195_c0), EC 3.6.3.30, 7.2.2.e
   fe3 [extracellular space] + H2O [cytosol] + ATP [cytosol] => fe3 [cytosol] + ADP [cytosol] + Phosphate [cytosol] + H+ [cytosol]

95. O2 transport via diffusion (rxn05468_c0)
   O2 [extracellular space] <=> O2 [cytosol]

96. CO2 transporter via diffusion (rxn05467_c0)
   CO2 [extracellular space] <=> CO2 [cytosol]

97. Glycogen transport via proton symport (rxn12627_c0)
   H+ [extracellular space] + Glycogen [extracellular space] => Glycogen [cytosol] + H+ [cytosol]

98. calcium transport in/out via proton antiporter (rxn05514_c0), EC 2.A.19.-.-
   Ca2+ [extracellular space] + H+ [cytosol] => Ca2+ [cytosol] + H+ [extracellular space]

99. Heme transport via ABC system (rxn05148_c0)
   H2O [cytosol] + ATP [cytosol] + Heme [extracellular space] => ADP [cytosol] + Phosphate [cytosol] + Heme [cytosol] + H+ [cytosol]

100. folate transport via proton simport (rxn05255_c0)
   H+ [extracellular space] + Folate [extracellular space] => H+ [cytosol] + Folate [cytosol]

101. thiamine transport via ABC system (rxn05177_c0), EC 7.6.2.p
   H2O [cytosol] + ATP [cytosol] + Thiamin [extracellular space] => ADP [cytosol] + Phosphate [cytosol] + H+ [cytosol] + Thiamin [cytosol]

102. 1,2 diacylglycerol transport via flipping (periplasm to cytoplasm, n-C18:0) (rxn07917_c0)
   1,2-Diacyl-sn-glycerol dioctadecanoyl [extracellular space] => 1,2-Diacyl-sn-glycerol dioctadecanoyl [cytosol]

103. Reduced glutathione via ABC system (periplasm) (rxn08676_c0), EC 7.4.2.i
   H2O [cytosol] + ATP [cytosol] + GSH [extracellular space] => ADP [cytosol] + Phosphate [cytosol] + GSH [cytosol] + H+ [cytosol]

104. TRANS-RXNBWI-115525 (rxn29260_c0)
   H+ [cytosol] + fe3 [extracellular space] => H+ [extracellular space] + fe3 [cytosol]

105. Transport of succinate, extracellular (rxn05654_c0), EC 2.A.56.-.-
   Succinate [extracellular space] + H+ [extracellular space] <=> Succinate [cytosol] + H+ [cytosol]
   Genes: CDB46362.1 or CDB45543.1

106. Succintate transport via proton symport (3 H) (rxn10157_c0)
   Succinate [extracellular space] + 3 H+ [extracellular space] <=> Succinate [cytosol] + 3 H+ [cytosol]
   Genes: CDB46362.1

107. Citrate transport via succinate antiport (periplasm) (rxn08216_c0)
   Citrate [extracellular space] + Succinate [cytosol] <=> Succinate [extracellular space] + Citrate [cytosol]
   Genes: CDB45175.1

108. Copper transport via ABC system (rxn10481_c0)
   Cu2+ [extracellular space] + H2O [cytosol] + ATP [cytosol] => Cu2+ [cytosol] + ADP [cytosol] + Phosphate [cytosol] + H+ [cytosol]
   Genes: CDB45767.1 or CDB46286.1 or CDB47016.1

109. Copper-transporting ATPase (rxn05528_c0), EC 3.6.3.-, 3.6.3.4, 3.A.3.-.-
   H2O [cytosol] + ATP [cytosol] + Cu2+ [cytosol] => ADP [cytosol] + Phosphate [cytosol] + Cu2+ [extracellular space] + H+ [cytosol]
   Genes: CDB45767.1 or CDB46286.1 or CDB47016.1

110. iron (II) transport via diffusion (extracellular to periplasm) (rxn08475_c0)
   Fe2+ [cytosol] <=> Fe2+ [extracellular space]
   Genes: CDB45412.1 or CDB46288.1

111. Transport of Fe2+ (rxn08473_c0)
   H+ [extracellular space] + Fe2+ [extracellular space] => H+ [cytosol] + Fe2+ [cytosol]

112. magnesium transport in/out via permease (no H+) (rxn05616_c0), EC 1.A.35.-.-
   Mg [cytosol] <=> Mg [extracellular space]
   Genes: CDB44919.1 or CDB46175.1

113. Mg2+-importing ATPase (rxn08924_c0), EC 3.6.3.2, 7.2.2.m
   H2O [cytosol] + ATP [cytosol] + Mg [extracellular space] => ADP [cytosol] + Phosphate [cytosol] + H+ [cytosol] + Mg [cytosol]

114. magnesium (Mg+2) transport in/out via proton antiport (periplasm) (rxn08921_c0)
   2 H+ [cytosol] + Mg [extracellular space] => 2 H+ [extracellular space] + Mg [cytosol]

115. ATP phosphohydrolase (polar-amino-acid-importing) (rxn05155_c0), EC 3.6.3.21, 7.4.2.1
   L-Glutamine [extracellular space] + H2O [cytosol] + ATP [cytosol] => ADP [cytosol] + Phosphate [cytosol] + L-Glutamine [cytosol] + H+ [cytosol]
   Genes: CDB45991.1 or CDB45992.1 or CDB45990.1

116. L-glutamine transport in via proton antiport (vacuolar) (rxn13301_c0)
   L-Glutamine [cytosol] + H+ [extracellular space] => L-Glutamine [extracellular space] + H+ [cytosol]

117. cytochrome-aa oxidase (2 protons translocated) (rxn14424_c0)
   cytochrome-aa-red [cytosol] + 0.5 O2 [cytosol] + 4 H+ [cytosol] => cytochrome-aa-ox [cytosol] + H2O [cytosol] + 2 H+ [extracellular space]

118. cytochrome-aa reductase (menaquinol: 2 protons) (rxn14423_c0)
   Menaquinol 8 [cytosol] + cytochrome-aa-ox [cytosol] => 2 H+ [extracellular space] + Menaquinone 8 [cytosol] + cytochrome-aa-red [cytosol]